One subsystem of 1441379.3 (emmamglass/Bacterial_Pathogens_GENRE_Database), a genome-scale metabolic model of Mycoplasmoides pneumoniae M29: 3 reactions and 2 genes.
The model file names no subsystems; reactions are grouped by the subsystem or pathway that their identifiers have in BiGG, VMH, KEGG or MetaCyc, so a group may be only a fragment of its pathway.
Identifiers like smd:Smed_3499 are KEGG genes, often of other species, which seem to stand in for this genome's matching genes.

- mql7 + NADH + H+ ⇌ Menaquinol + NAD in the cytosol. Nadh:Menaquinone Oxidoreductase (EC 1.6.5.2), encoded by smd:Smed_3499.
- Vitamin K1 + AH2 ⇌ Phytonadiol + A in the cytosol. Nadh:Phylloquinone Oxidoreductase (EC 1.6.5.2), encoded by smd:Smed_3499.
- 2-Oxoglutarate + L-Tyrosine ⇌ p-hydroxyphenylpyruvate + L-Glutamate in the cytosol. Tyrosine Transaminase (EC 2.6.1.1, 2.6.1.5, 2.6.1.57), encoded by mdv:C5Q96_00430.

Subsystem: Ubiquinone and other terpenoid-quinone biosynthesis